Path2Models BMID000000140245: Glutathione metabolism
Organism: Mycobacterium rhodesiae (strain NBB3)
17 reactions and 24 genes.
The model assigns no subsystems; reactions are grouped by the KEGG pathway of their KEGG reaction, so a group may be only a fragment of its pathway. Arrows are two-way because the pipeline did not curate directions.

1. D-glucose-6-phosphate:NADP+ 1-oxidoreductase (MNXR2456_i), EC 1.1.1.49
   H(+) + 6-O-phosphono-D-glucono-1,5-lactone + NADPH <-> NADP(+) + beta-D-glucose 6-phosphate(2-)  (intracellular)
   Genes: MycrhN_0681 or MycrhN_3436 or MycrhN_5319 or MetaCyc_GI37_680_MONOMER or MetaCyc_GI37_1285_MONOMER or MetaCyc_GI37_3429_MONOMER or MetaCyc_GI37_5312_MONOMER

2. 6-phospho-D-gluconate:NADP+ 2-oxidoreductase (decarboxylating) (MNXR2793_i), EC 1.1.1.-, 1.1.1.44
   CO(2) + D-ribulose 5-phosphate(2-) + NADPH <-> 6-phosphonatooxy-D-gluconate + NADP(+)  (intracellular)
   Genes: MycrhN_1821 or MycrhN_3435 or MycrhN_4828 or MetaCyc_GI37_1819_MONOMER or MetaCyc_GI37_3428_MONOMER or MetaCyc_GI37_4821_MONOMER

3. 6-phospho-D-gluconate:NADP+ 2-oxidoreductase (MNXR4191_i), EC 1.1.1.43
   H(+) + 6-phospho-2-dehydro-D-gluconate(3-) + NADPH <-> 6-phosphonatooxy-D-gluconate + NADP(+)  (intracellular)

4. Isocitrate:NADP+ oxidoreductase (decarboxylating) (MNXR31729_i), EC 1.1.1.42
   CO(2) + 2-oxoglutarate + NADPH <-> NADP(+) + isocitrate(3-)  (intracellular)
   Genes: MycrhN_0518

5. glutathione:NADP+ oxidoreductase (MNXR2826_i), EC 1.6.4.2, 1.8.1.7
   H(+) + glutathione disulfide(2-) + NADPH <-> NADP(+) + 2 glutathione  (intracellular)
   Genes: MycrhN_5688

6. glutathione:hydrogen-peroxide oxidoreductase (MNXR2828_i), EC 1.11.1.9
   hydrogen peroxide + 2 glutathione <-> glutathione disulfide(2-) + 2 H2O  (intracellular)
   Genes: MycrhN_2499 or MetaCyc_GI37_2495_MONOMER

7. glutathione:lipid-hydroperoxide oxidoreductase (MNXR59453_i), EC 1.11.1.12
   lipid + glutathione disulfide(2-) + 2 H2O <-> alkyl hydroperoxide + 2 glutathione  (intracellular)
   Genes: MetaCyc_GI37_2495_MONOMER

8. glutathione gamma-glutamylaminopeptidase (MNXR31648_i), EC 2.3.2.2, 3.4.11.4, 3.4.19.13
   H2O + glutathione <-> L-cysteinylglycine + L-glutamate  (intracellular)
   Genes: MycrhN_5342

9. L-cysteinylglycine dipeptidase (MNXR718_i), EC 3.4.11.1, 3.4.11.2, 3.4.11.23, 3.4.13.-, 3.4.13.18, 3.4.13.3
   H2O + L-cysteinylglycine <-> glycine + L-cysteine zwitterion  (intracellular)
   Genes: MycrhN_4121 or MycrhN_4495

10. L-glutamate:L-cysteine gamma-ligase (ADP-forming) (MNXR32879_i), EC 6.3.2.2
   H(+) + L-gamma-glutamyl-L-cysteinate(1-) + ADP + phosphate <-> ATP + L-cysteine zwitterion + L-glutamate  (intracellular)
   Genes: MycrhN_2098 or MetaCyc_GI37_2095_MONOMER

11. (5-Glutamyl)-peptide:amino-acid 5-glutamyltransferase (MNXR48635_i), EC 2.3.2.2
   H2O + R-S-Glutathione <-> H(+) + R-S-Cysteinylglycine + L-glutamate  (intracellular)
   Genes: MycrhN_5342

12. R04951 (MNXR15854_i), EC 3.4.11.1, 3.4.11.2, 3.4.11.23, 3.4.13.-
   H2O + R-S-Cysteinylglycine <-> S-alkyl-L-cysteine + glycine  (intracellular)
   Genes: MycrhN_4121 or MycrhN_4495

13. gamma-L-glutamyl-L-cysteine:glycine ligase (ADP-forming) (MNXR2832_i), EC 6.3.2.3
   H(+) + glutathione + ADP + phosphate <-> glycine + ATP + L-gamma-glutamyl-L-cysteinate(1-)  (intracellular)

14. 5-oxo-L-proline amidohydrolase (ATP-hydrolysing) (MNXR33124_i), EC 3.5.2.9
   2 H2O + ATP + 5-oxo-L-prolinate <-> H(+) + ADP + L-glutamate + phosphate  (intracellular)

15. glutathione:L-amino-acid 5-glutamyltransferase (MNXR54737_i), EC 2.3.2.2
   H(+) + an L-amino acid + glutathione <-> 5-L-glutamyl amino acid + L-cysteinylglycine  (intracellular)
   Genes: MycrhN_5342 or MetaCyc_GI37_5335_MONOMER

16. (5-L-Glutamyl)-L-amino-acid 5-glutamyltransferase (cyclizing) (MNXR54280_i), EC 2.3.2.4
   H(+) + an L-amino acid + 5-oxo-L-prolinate <-> 5-L-glutamyl amino acid  (intracellular)

17. L-ornithine carboxy-lyase (putrescine-forming) (MNXR3986_i), EC 4.1.1.17
   H(+) + L-ornithinium(1+) <-> putrescine + CO(2)  (intracellular)
   Genes: MetaCyc_GI37_3425_MONOMER